A KEGG organism pathway
Organism: Methylosinus sp. 3S-1 (Prokaryotes > Bacteria > Alphaproteobacteria > Methylosinus)
Derived from the reference map by orthology, which does not show that the pathway is active here.
Only part of this genome's gene assignments is listed here.

[Genes]
polA (Ms3S1_06290): DNA polymerase I [K02335; EC 2.7.7.7]
dnaE (Ms3S1_03430): DNA polymerase III subunit alpha [K02337; EC 2.7.7.7]
dnaN_1 (Ms3S1_15340): DNA polymerase III subunit beta [K02338; EC 2.7.7.7]
dnaN_2 (Ms3S1_38590): DNA polymerase III subunit beta [K02338; EC 2.7.7.7]
dnaQ (Ms3S1_25260): DNA polymerase III subunit epsilon [K02342; EC 2.7.7.7]
rnhA (Ms3S1_34570): ribonuclease HI [K03469; EC 3.1.26.4]

The pathway described above: DNA replication - Methylosinus sp. 3S-1
KEGG pathway myss03030
Class: Genetic Information Processing > Replication and repair
